Pathway: Metabolic pathways - Streptococcus pneumoniae INV104 (serotype 1) (part 3 of 4)
KEGG pathway sni01100
Organism: Streptococcus pneumoniae INV104 (serotype 1) (Prokaryotes > Bacteria > Bacilli > Streptococcus)
The steps and any description are KEGG's general ones. This genome's genes are matched to them by orthology.

[Further reactions]
  Coproporphyrin III <=> Fe-coproporphyrin III. Fe-coproporphyrin III + 2 H+ <=> Coproporphyrin III + Fe2+ (R11329, EC 4.99.1.9). Catalysed by protoporphyrin/coproporphyrin ferrochelatase: hemH.
  L-Leucine <=> 4-Methyl-2-oxopentanoate. L-Leucine + 2-Oxoglutarate <=> 4-Methyl-2-oxopentanoate + L-Glutamate (R01090, EC 2.6.1.42). Catalysed by branched-chain amino acid aminotransferase: INV104_07070.
  Enzyme N6-(dihydrolipoyl)lysine <=> Enzyme N6-(lipoyl)lysine. Enzyme N6-(dihydrolipoyl)lysine + NAD+ <=> Enzyme N6-(lipoyl)lysine + NADH + H+ (R07618, EC 1.8.1.4). Catalysed by dihydrolipoyl dehydrogenase: acoL.
  D-Fructose 6-phosphate <=> D-Mannose 6-phosphate. D-Mannose 6-phosphate <=> D-Fructose 6-phosphate (R00772, EC 5.3.1.8). Catalysed by mannose-6-phosphate isomerase: pmi (INV104_06120).
  Pyruvate <=> L-Alanine. L-Alanine + 2-Oxoglutarate <=> Pyruvate + L-Glutamate (R00258, EC 2.6.1.2). Catalysed by alanine-synthesizing transaminase: INV104_17170.
  Anthraniloyl-CoA <=> 2-Methylquinolin-4-ol. Anthraniloyl-CoA + 2 Malonyl-CoA <=> 2-Methylquinolin-4-ol + 3 CO2 + 3 CoA (R12049, EC 2.3.1.-). Catalysed by acyl carrier protein: INV104_00320, acpP (INV104_03600).
  Indoleglycerol phosphate <=> Indole. Indoleglycerol phosphate <=> Indole + D-Glyceraldehyde 3-phosphate (R02340, EC 4.2.1.20). Catalysed by tryptophan synthase alpha chain: trpA; tryptophan synthase beta chain: trpB.
  7-Cyano-7-carbaguanine <=> 7-Aminomethyl-7-carbaguanine. 7-Aminomethyl-7-carbaguanine + 2 NADP+ <=> 7-Cyano-7-carbaguanine + 2 NADPH + 2 H+ (R07605, EC 1.7.1.13). Catalysed by 7-cyano-7-deazaguanine reductase: INV104_15210.
  5,10-Methylenetetrahydrofolate <=> 5-Methyltetrahydrofolate. 5-Methyltetrahydrofolate + NAD+ <=> 5,10-Methylenetetrahydrofolate + NADH + H+ (R07168, EC 1.5.1.54). Catalysed by methylenetetrahydrofolate reductase (NADH): metF (INV104_04890).
  D-Glyceraldehyde 3-phosphate <=> 3-Phospho-D-glycerate. D-Glyceraldehyde 3-phosphate + NADP+ + H2O <=> 3-Phospho-D-glycerate + NADPH + H+ (R01058, EC 1.2.1.9). Catalysed by glyceraldehyde-3-phosphate dehydrogenase (NADP+): gapN (INV104_09690).
  Inosine <=> Hypoxanthine. Inosine + Orthophosphate <=> Hypoxanthine + alpha-D-Ribose 1-phosphate (R01863, EC 2.4.2.1). Catalysed by purine-nucleoside phosphorylase: punA; purine-nucleoside phosphorylase: deoD.
  Thiamine <=> Thiamin diphosphate. ATP + Thiamine <=> AMP + Thiamin diphosphate (R00619, EC 2.7.6.2). Catalysed by thiamine pyrophosphokinase: thiN (INV104_17040).
  L-Threonine <=> 2-Oxobutanoate. L-Threonine <=> 2-Oxobutanoate + Ammonia (R00996, EC 4.3.1.19). Catalysed by threonine dehydratase: ilvA (INV104_03880).
  (Gal)1 (GlcNAc)2 (S)1 <=> (Gal)1 (GlcNAc)1 (S)1. G13074 + H2O <=> G01391 + N-Acetyl-D-glucosamine (R07809, EC 3.2.1.52). Catalysed by hexosaminidase: strH (INV104_00480), gcnA (INV104_18480).
  (Gal)1 (GlcNAc)2 (S)2 <=> (Gal)1 (GlcNAc)1 (S)1. G13073 + H2O <=> G01391 + N-Acetyl-D-glucosamine 6-sulfate (R07810, EC 3.2.1.52). Catalysed by hexosaminidase: strH, gcnA.
  O-Phospho-L-homoserine <=> L-Threonine. O-Phospho-L-homoserine + H2O <=> L-Threonine + Orthophosphate (R01466, EC 4.2.3.1). Catalysed by threonine synthase: INV104_17820.
  L-Serine <=> Pyruvate. L-Serine <=> Pyruvate + Ammonia (R00220, EC 4.3.1.17, 4.3.1.19). Catalysed by L-serine dehydratase: sdhA (INV104_00840), sdhB (INV104_00850); threonine dehydratase: ilvA.
  1D-myo-Inositol 3-phosphate <=> myo-Inositol. 1D-myo-Inositol 3-phosphate + H2O <=> myo-Inositol + Orthophosphate (R01187, EC 3.1.3.25). Catalysed by myo-inositol-1(or 4)-monophosphatase: INV104_11960.
  (R)-2-Methylmalate <=> 2-Methylmaleate. (R)-2-Methylmalate <=> 2-Methylmaleate + H2O (R03896, EC 4.2.1.35). Catalysed by 3-isopropylmalate/(R)-2-methylmalate dehydratase small subunit: INV104_10790.
  2-Methylmaleate <=> D-erythro-3-Methylmalate. 2-Methylmaleate + H2O <=> D-erythro-3-Methylmalate (R03898, EC 4.2.1.35). Catalysed by 3-isopropylmalate/(R)-2-methylmalate dehydratase small subunit: INV104_10790.
  D-erythro-3-Methylmalate <=> 2-Oxobutanoate. 2-Oxobutanoate + CO2 + NADH + H+ <=> D-erythro-3-Methylmalate + NAD+ (R00994, EC 1.1.1.85). Catalysed by 3-isopropylmalate dehydrogenase: leuB (INV104_10810).
  Dihydrolipoylprotein <=> Lipoylprotein. Dihydrolipoylprotein + NAD+ <=> Lipoylprotein + NADH + H+ (R03815, EC 1.8.1.4). Catalysed by dihydrolipoyl dehydrogenase: acoL.
  1-Acyl-sn-glycerol 3-phosphate <=> Phosphatidate. Phosphatidate + CoA <=> 1-Acyl-sn-glycerol 3-phosphate + Acyl-CoA (R02241, EC 2.3.1.51). Catalysed by 1-acyl-sn-glycerol-3-phosphate acyltransferase: INV104_13800.
  (S)-1-Pyrroline-5-carboxylate <=> L-Proline. L-Proline + NAD+ <=> (S)-1-Pyrroline-5-carboxylate + NADH + H+ (R01248, EC 1.5.1.2). Catalysed by pyrroline-5-carboxylate reductase: proC.
  O-Phospho-L-serine <=> L-Serine. O-Phospho-L-serine + H2O <=> L-Serine + Orthophosphate (R00582, EC 3.1.3.3). Catalysed by phosphoserine phosphatase: INV104_09740.
  Prephenate <=> 3-(4-Hydroxyphenyl)pyruvate. Prephenate + NAD+ <=> 3-(4-Hydroxyphenyl)pyruvate + CO2 + NADH + H+ (R01728, EC 1.3.1.12). Catalysed by prephenate dehydrogenase: tyrA (INV104_11690).
  alpha-D-Glucose 6-phosphate <=> D-Glucose 1-phosphate. D-Glucose 1-phosphate <=> alpha-D-Glucose 6-phosphate (R00959, EC 5.4.2.2). Catalysed by phosphoglucomutase: pgmA.
  alpha-Isopropylmalate <=> 2-Isopropylmaleate + H2O (R03968, EC 4.2.1.33). Catalysed by 3-isopropylmalate/(R)-2-methylmalate dehydratase small subunit: INV104_10790.
  (2R,3S)-3-Isopropylmalate <=> 2-Isopropylmaleate + H2O (R04001, EC 4.2.1.33). Catalysed by 3-isopropylmalate/(R)-2-methylmalate dehydratase small subunit: INV104_10790.
  (2R,3S)-3-Isopropylmalate <=> (2S)-2-Isopropyl-3-oxosuccinate. (2R,3S)-3-Isopropylmalate + NAD+ <=> (2S)-2-Isopropyl-3-oxosuccinate + NADH + H+ (R04426, EC 1.1.1.85). Catalysed by 3-isopropylmalate dehydrogenase: leuB.
  Phosphatidate <=> CDP-diacylglycerol. CTP + Phosphatidate <=> Diphosphate + CDP-diacylglycerol (R01799, EC 2.7.7.41). Catalysed by phosphatidate cytidylyltransferase: INV104_02210.
  L-Arogenate <=> L-Phenylalanine. L-Arogenate <=> L-Phenylalanine + H2O + CO2 (R00691, EC 4.2.1.51). Catalysed by prephenate dehydratase: pheA.
  D-Ribose 5-phosphate <=> 5-Phospho-alpha-D-ribose 1-diphosphate. ATP + D-Ribose 5-phosphate <=> AMP + 5-Phospho-alpha-D-ribose 1-diphosphate (R01049, EC 2.7.6.1). Catalysed by ribose-phosphate pyrophosphokinase: prsA1 (INV104_00240), prsA2 (INV104_09470).
  D-Ribose 5-phosphate + D-Glyceraldehyde 3-phosphate + L-Glutamine <=> Pyridoxal phosphate. D-Ribose 5-phosphate + D-Glyceraldehyde 3-phosphate + L-Glutamine <=> Pyridoxal phosphate + L-Glutamate + 3 H2O + Orthophosphate (R10089, EC 4.3.3.6). Catalysed by pyridoxal 5'-phosphate synthase pdxS subunit: INV104_12500; pyridoxal 5'-phosphate synthase pdxT subunit: INV104_12490.
  2-Oxoadipate <=> Glutaryl-CoA. 2-Oxoadipate + CoA + NAD+ <=> Glutaryl-CoA + CO2 + NADH + H+ (R01933, EC 1.2.1.-). Catalysed by dihydrolipoyl dehydrogenase: acoL.
  Malonyl-[acyl-carrier protein] + Hexadecanoyl-[acp] <=> 3-Oxostearoyl-[acp]. Hexadecanoyl-[acp] + Malonyl-[acyl-carrier protein] <=> 3-Oxostearoyl-[acp] + Acyl-carrier protein + CO2 (R07762, EC 2.3.1.179). Catalysed by 3-oxoacyl-[acyl-carrier-protein] synthase II: fabF.
  3-Oxostearoyl-[acp] <=> (3R)-3-Hydroxyoctadecanoyl-[acyl-carrier protein]. 3-Oxostearoyl-[acp] + NADPH + H+ <=> (3R)-3-Hydroxyoctadecanoyl-[acyl-carrier protein] + NADP+ (R07763, EC 1.1.1.100). Catalysed by 3-oxoacyl-[acyl-carrier protein] reductase: fabG, INV104_06620.
  (3R)-3-Hydroxyoctadecanoyl-[acyl-carrier protein] <=> (2E)-Octadecenoyl-[acp]. (3R)-3-Hydroxyoctadecanoyl-[acyl-carrier protein] <=> (2E)-Octadecenoyl-[acp] + H2O (R07764, EC 2.3.1.-, 4.2.1.-). Catalysed by 3-hydroxyacyl-[acyl-carrier-protein] dehydratase: fabZ.
  (2E)-Octadecenoyl-[acp] <=> Octadecanoyl-[acyl-carrier protein]. (2E)-Octadecenoyl-[acp] + NADH + H+ <=> Octadecanoyl-[acyl-carrier protein] + NAD+ (R07765, EC 1.3.1.9). Catalysed by enoyl-[acyl-carrier protein] reductase II: fabK.
  Octanoic acid <=> [Lipoyl-carrier protein E2]-N6-octanoyl-L-lysine. ATP + Octanoic acid + Lipoyl-carrier protein E2 <=> [Lipoyl-carrier protein E2]-N6-octanoyl-L-lysine + AMP + Diphosphate (R12429, EC 6.3.1.20). Catalysed by lipoate---protein ligase: INV104_10010.
  Retinol <=> Retinal. Retinol + NAD+ <=> Retinal + NADH + H+ (R02124, EC 1.1.1.1). Catalysed by alcohol dehydrogenase, propanol-preferring: adhP (INV104_02420).
  CoA <=> Acyl-carrier protein. CoA + Apo-[acyl-carrier protein] <=> Adenosine 3',5'-bisphosphate + Acyl-carrier protein (R01625, EC 2.7.8.7). Catalysed by holo-[acyl-carrier protein] synthase: acpS (INV104_14470).
  Propanoyl-CoA <=> Propanoyl phosphate. Propanoyl-CoA + Orthophosphate <=> Propanoyl phosphate + CoA (R00921, EC 2.3.1.8). Catalysed by phosphate acetyltransferase: pta.
  L-Glutamate <=> L-Glutamine. L-Glutamine + H2O <=> L-Glutamate + Ammonia (R00256, EC 6.3.5.5). Catalysed by carbamoyl-phosphate synthase large subunit: carB; carbamoyl-phosphate synthase small subunit: carA.
  L-Glutamate <=> D-Glutamate (R00260, EC 5.1.1.3). Catalysed by glutamate racemase: glr (INV104_16180).
  Pyridoxine <=> Pyridoxine phosphate. ATP + Pyridoxine <=> ADP + Pyridoxine phosphate (R01909, EC 2.7.1.35). Catalysed by pyridoxine kinase: thiD (INV104_13650).
  Ammonia <=> Carbamoyl phosphate. ATP + Ammonia + HCO3- <=> ADP + Carbamoyl phosphate + H2O (R00150, EC 2.7.2.2). Catalysed by carbamate kinase: arcC (INV104_18560).
  Pyruvate <=> Acetyl phosphate. Pyruvate + Orthophosphate + Oxygen <=> Acetyl phosphate + Hydrogen peroxide + CO2 (R00207, EC 1.2.3.3). Catalysed by pyruvate oxidase: spxB (INV104_06090).
  Acetyl phosphate <=> Acetate. Acetyl phosphate + H2O <=> Acetate + Orthophosphate (R00317, EC 3.6.1.7). Catalysed by acylphosphatase: INV104_16970.
  Pyruvate <=> Acetyl-CoA. Pyruvate + CoA + NAD+ <=> Acetyl-CoA + CO2 + NADH + H+ (R00209, EC 1.2.1.104). Catalysed by pyruvate dehydrogenase E1 component subunit alpha: pdhA (INV104_10050); pyruvate dehydrogenase E1 component subunit beta: pdhB (INV104_10040); dihydrolipoyl dehydrogenase: acoL; pyruvate dehydrogenase E2 component (dihydrolipoyllysine-residue acetyltransferase): acoC (INV104_10030).
  Pyruvate <=> Acetyl-CoA. Acetyl-CoA + Formate <=> CoA + Pyruvate (R00212, EC 2.3.1.54). Catalysed by formate C-acetyltransferase: pfl (INV104_03960).
  Pyruvate <=> (S)-Lactate. (S)-Lactate + NAD+ <=> Pyruvate + NADH + H+ (R00703, EC 1.1.1.27). Catalysed by L-lactate dehydrogenase: ldh (INV104_10480).
  Pyruvate <=> L-Cysteine. L-Cysteine + H2O <=> Hydrogen sulfide + Pyruvate + Ammonia (R00782, EC 4.4.1.13). Catalysed by cysteine-S-conjugate beta-lyase: INV104_12970.
  L-Cystine <=> Thiocysteine. L-Cystine + H2O <=> Pyruvate + Ammonia + Thiocysteine (R02408, EC 4.4.1.13). Catalysed by cysteine-S-conjugate beta-lyase: INV104_12970.
  D-Alanine <=> D-Alanyl-D-alanine. ATP + 2 D-Alanine <=> ADP + Orthophosphate + D-Alanyl-D-alanine (R01150, EC 6.3.2.4). Catalysed by D-alanine-D-alanine ligase: ddlA (INV104_14220).
  D-Alanine <=> O-D-Alanyl-poly(ribitol phosphate). ATP + D-Alanine + Poly(ribitol phosphate) <=> AMP + Diphosphate + O-D-Alanyl-poly(ribitol phosphate) (R02718, EC 6.1.1.13). Catalysed by D-alanine--poly(phosphoribitol) ligase subunit 1: dltA (INV104_18800); D-alanine--poly(phosphoribitol) ligase subunit 2: dltC (INV104_18780).
  L-Cysteine + [Enzyme]-cysteine <=> [Enzyme]-S-sulfanylcysteine. [Enzyme]-cysteine + L-Cysteine <=> [Enzyme]-S-sulfanylcysteine + L-Alanine (R07460, EC 2.8.1.7). Catalysed by cysteine desulfurase: INV104_07280, INV104_09460.
  Phosphoenolpyruvate <=> Pyruvate. Nucleoside triphosphate + Pyruvate <=> NDP + Phosphoenolpyruvate (R02320, EC 2.7.1.40). Catalysed by pyruvate kinase: pyk.
  2-Oxoglutarate <=> Succinyl-CoA. 2-Oxoglutarate + CoA + NAD+ <=> Succinyl-CoA + CO2 + NADH + H+ (R08549, EC 1.2.1.105). Catalysed by dihydrolipoyl dehydrogenase: acoL.
  5'-Methylthioadenosine <=> 5'-S-Methyl-5'-thioinosine. 5'-Methylthioadenosine + H2O <=> 5'-S-Methyl-5'-thioinosine + Ammonia (R09660, EC 3.5.4.31). Catalysed by 5-methylthioadenosine/S-adenosylhomocysteine deaminase: INV104_11520.
  2-Hydroxy-6-oxoocta-2,4,7-trienoate <=> 3-Vinylcatechol. 3-Vinylcatechol + Oxygen <=> 2-Hydroxy-6-oxoocta-2,4,7-trienoate (R05404, EC 1.13.11.2). Catalysed by catechol 2,3-dioxygenase: INV104_00570.
  D-Ribulose 5-phosphate <=> D-Ribitol 5-phosphate. D-Ribitol 5-phosphate + NADP+ <=> D-Ribulose 5-phosphate + NADPH + H+ (R01525, EC 1.1.1.405). Catalysed by ribitol-5-phosphate 2-dehydrogenase (NADP+): INV104_10920.
  GTP <=> Guanosine 3'-diphosphate 5'-triphosphate. ATP + GTP <=> AMP + Guanosine 3'-diphosphate 5'-triphosphate (R00429, EC 2.7.6.5). Catalysed by GTP diphosphokinase / guanosine-3',5'-bis(diphosphate) 3'-diphosphatase: relA (INV104_13970); GTP pyrophosphokinase: INV104_09490.
  Guanosine 3',5'-bis(diphosphate) <=> GDP. Guanosine 3',5'-bis(diphosphate) + H2O <=> GDP + Diphosphate (R00336, EC 3.1.7.2). Catalysed by GTP diphosphokinase / guanosine-3',5'-bis(diphosphate) 3'-diphosphatase: relA.
  GDP <=> GTP. GTP + Pyruvate <=> GDP + Phosphoenolpyruvate (R00430, EC 2.7.1.40). Catalysed by pyruvate kinase: pyk.
  Guanine <=> GMP. GMP + Diphosphate <=> Guanine + 5-Phospho-alpha-D-ribose 1-diphosphate (R01229, EC 2.4.2.22, 2.4.2.8). Catalysed by hypoxanthine phosphoribosyltransferase: hpt (INV104_00120); xanthine phosphoribosyltransferase: xpt (INV104_15850).
  Xanthine <=> Xanthosine 5'-phosphate. Xanthosine 5'-phosphate + Diphosphate <=> Xanthine + 5-Phospho-alpha-D-ribose 1-diphosphate (R02142, EC 2.4.2.22, 2.4.2.8). Catalysed by hypoxanthine phosphoribosyltransferase: hpt; xanthine phosphoribosyltransferase: xpt.
  Xanthosine <=> Xanthine. Xanthosine + Orthophosphate <=> Xanthine + alpha-D-Ribose 1-phosphate (R02297, EC 2.4.2.1). Catalysed by purine-nucleoside phosphorylase: punA; purine-nucleoside phosphorylase: deoD.
  dGTP <=> dGMP. dGTP + H2O <=> dGMP + Diphosphate (R01855, EC 3.6.1.-). Catalysed by XTP/dITP diphosphohydrolase: INV104_16170.
  Deoxyguanosine <=> Guanine. Deoxyguanosine + Orthophosphate <=> Guanine + 2-Deoxy-D-ribose 1-phosphate (R01969, EC 2.4.2.1). Catalysed by purine-nucleoside phosphorylase: punA; purine-nucleoside phosphorylase: deoD.
  GTP <=> dGTP. GTP + Formate <=> dGTP + CO2 + H2O (R11633, EC 1.1.98.6). Catalysed by ribonucleoside-triphosphate reductase (formate): nrdD (INV104_01650).
  Dihydrofolate <=> Folate. Dihydrofolate + NAD+ <=> Folate + NADH + H+ (R02235, EC 1.5.1.3). Catalysed by dihydrofolate reductase: dyr.
  Folate <=> Tetrahydrofolate. Tetrahydrofolate + 2 NAD+ <=> Folate + 2 NADH + 2 H+ (R00937, EC 1.5.1.3). Catalysed by dihydrofolate reductase: dyr.
  Folinic acid <=> 5,10-Methenyltetrahydrofolate. ATP + Folinic acid + H+ <=> ADP + Orthophosphate + 5,10-Methenyltetrahydrofolate (R02301, EC 6.3.3.2). Catalysed by 5-formyltetrahydrofolate cyclo-ligase: INV104_18060.
  Tetrahydrofolate <=> 10-Formyltetrahydrofolate. L-Methionyl-tRNA + 10-Formyltetrahydrofolate <=> Tetrahydrofolate + N-Formylmethionyl-tRNA (R03940, EC 2.1.2.9). Catalysed by methionyl-tRNA formyltransferase: fmt (INV104_14800).
  Tetrahydrofolate <=> 5,10-Methenyltetrahydrofolate. 5'-Phosphoribosylglycinamide + 5,10-Methenyltetrahydrofolate + H2O <=> 5'-Phosphoribosyl-N-formylglycinamide + Tetrahydrofolate (R04326, EC 2.1.2.2). Catalysed by phosphoribosylglycinamide formyltransferase 1: purN.
  Folate <=> Tetrahydrofolate. Tetrahydrofolate + 2 NADP+ <=> Folate + 2 NADPH + 2 H+ (R00940, EC 1.5.1.3). Catalysed by dihydrofolate reductase: dyr.
  Dihydrofolate <=> Folate. Dihydrofolate + NADP+ <=> Folate + NADPH + H+ (R02236, EC 1.5.1.3). Catalysed by dihydrofolate reductase: dyr.
  Adenosine <=> Adenine. Adenosine + Orthophosphate <=> Adenine + alpha-D-Ribose 1-phosphate (R01561, EC 2.4.2.1). Catalysed by purine-nucleoside phosphorylase: punA; purine-nucleoside phosphorylase: deoD.
  AMP <=> Adenine. AMP + Diphosphate <=> Adenine + 5-Phospho-alpha-D-ribose 1-diphosphate (R00190, EC 2.4.2.7). Catalysed by adenine phosphoribosyltransferase: apt (INV104_13490).
  dATP <=> dADP. dATP + Pyruvate <=> dADP + Phosphoenolpyruvate (R01138, EC 2.7.1.40). Catalysed by pyruvate kinase: pyk.
  dADP <=> dAMP. ATP + dAMP <=> ADP + dADP (R01547, EC 2.7.4.3). Catalysed by adenylate kinase: adk.
  Deoxyadenosine <=> Adenine. Deoxyadenosine + Orthophosphate <=> Adenine + 2-Deoxy-D-ribose 1-phosphate (R02557, EC 2.4.2.1). Catalysed by purine-nucleoside phosphorylase: punA; purine-nucleoside phosphorylase: deoD.
  ATP <=> dATP. ATP + Formate <=> dATP + CO2 + H2O (R11634, EC 1.1.98.6). Catalysed by ribonucleoside-triphosphate reductase (formate): nrdD.
  L-Methionine <=> L-Methionine S-oxide. L-Methionine + Thioredoxin disulfide + H2O <=> L-Methionine S-oxide + Thioredoxin (R02025, EC 1.8.4.14). Catalysed by L-methionine (R)-S-oxide reductase: INV104_07140.
  1-(5'-Phosphoribosyl)-5-amino-4-imidazolecarboxamide <=> 5-Amino-4-imidazolecarboxyamide. 1-(5'-Phosphoribosyl)-5-amino-4-imidazolecarboxamide + Diphosphate <=> 5-Amino-4-imidazolecarboxyamide + 5-Phospho-alpha-D-ribose 1-diphosphate (R04378, EC 2.4.2.7). Catalysed by adenine phosphoribosyltransferase: apt.
  Hypoxanthine <=> Deoxyinosine. Deoxyinosine + Orthophosphate <=> Hypoxanthine + 2-Deoxy-D-ribose 1-phosphate (R02748, EC 2.4.2.1). Catalysed by purine-nucleoside phosphorylase: punA; purine-nucleoside phosphorylase: deoD.
  IMP <=> Hypoxanthine. IMP + Diphosphate <=> Hypoxanthine + 5-Phospho-alpha-D-ribose 1-diphosphate (R01132, EC 2.4.2.8). Catalysed by hypoxanthine phosphoribosyltransferase: hpt.
  IMP <=> GMP. IMP + Ammonia + NADP+ <=> GMP + NADPH + H+ (R01134, EC 1.7.1.7). Catalysed by GMP reductase: INV104_10750.
  Dimethylallyl diphosphate <=> tRNA containing 6-isopentenyladenosine. Dimethylallyl diphosphate + tRNA adenine <=> Diphosphate + tRNA containing 6-isopentenyladenosine (R01122, EC 2.5.1.75). Catalysed by tRNA dimethylallyltransferase: miaA (INV104_05620).
  3-Methyl-2-oxobutanoic acid <=> L-Valine. L-Valine + Pyruvate <=> 3-Methyl-2-oxobutanoic acid + L-Alanine (R01215, EC 2.6.1.66). Catalysed by alanine-synthesizing transaminase: INV104_17170.
  2-Oxobutanoate <=> Propanoyl-CoA. 2-Oxobutanoate + CoA <=> Propanoyl-CoA + Formate (R06987, EC 2.3.1.54). Catalysed by formate C-acetyltransferase: pfl.
  D-Fructose <=> D-Fructose 6-phosphate. ATP + D-Fructose <=> ADP + D-Fructose 6-phosphate (R00760, EC 2.7.1.4). Catalysed by fructokinase: scrK (INV104_14670).
  D-Fructose 1-phosphate <=> Glycerone phosphate. D-Fructose 1-phosphate <=> Glycerone phosphate + D-Glyceraldehyde (R02568, EC 4.1.2.13). Catalysed by fructose-bisphosphate aldolase, class II: fba.
  D-Fructose 1-phosphate <=> D-Fructose 1,6-bisphosphate. ATP + D-Fructose 1-phosphate <=> ADP + D-Fructose 1,6-bisphosphate (R13203, EC 2.7.1.56). Catalysed by 1-phosphofructokinase: fruK (INV104_07240).
  D-Mannose <=> D-Mannose 6-phosphate. Protein N(pi)-phospho-L-histidine + D-Mannose <=> Protein histidine + D-Mannose 6-phosphate (R02630, EC 2.7.1.191). Catalysed by mannose PTS system EIIA component: INV104_00540, INV104_18680; mannose PTS system EIIAB component: manL (INV104_02410); mannose PTS system EIIC component: INV104_00520, manM (INV104_02400), INV104_18660; mannose PTS system EIID component: INV104_00530, manN (INV104_02390), INV104_18650.
  D-Fructose <=> D-Fructose 1-phosphate. Protein N(pi)-phospho-L-histidine + D-Fructose <=> Protein histidine + D-Fructose 1-phosphate (R03232, EC 2.7.1.202). Catalysed by fructose PTS system EIIBC or EIIC component: fruA (INV104_07250).
  alpha-D-Glucose <=> beta-D-Glucose (R01602, EC 5.1.3.3). Catalysed by aldose 1-epimerase: INV104_00560.
  beta-D-Glucose <=> beta-D-Glucose 6-phosphate. ATP + beta-D-Glucose <=> ADP + beta-D-Glucose 6-phosphate (R01600, EC 2.7.1.2). Catalysed by glucokinase: glkA.
  alpha-D-Glucose 6-phosphate <=> alpha-D-Glucose. Protein N(pi)-phospho-L-histidine + D-Glucose <=> Protein histidine + alpha-D-Glucose 6-phosphate (R02738, EC 2.7.1.199). Catalysed by glucose PTS system EIICB or EIICBA component: INV104_14340.
  CMP <=> Cytidine. CMP + H2O <=> Cytidine + Orthophosphate (R00511, EC 3.1.3.-). Catalysed by pyrimidine 5'-nucleotidase: INV104_10110.
  Cytidine <=> Uridine. Cytidine + H2O <=> Uridine + Ammonia (R01878, EC 3.5.4.5). Catalysed by cytidine deaminase: cdd (INV104_06990).
  Cytidine <=> Cytosine. Cytidine + Orthophosphate <=> Cytosine + alpha-D-Ribose 1-phosphate (R02296, EC 2.4.2.2). Catalysed by pyrimidine-nucleoside phosphorylase: deoA.
  CMP <=> Cytidine. ATP + Cytidine <=> ADP + CMP (R00513, EC 2.7.1.48). Catalysed by uridine kinase: INV104_01690, udk (INV104_10400).
  CMP <=> Cytidine. UTP + Cytidine <=> UDP + CMP (R00516). Catalysed by uridine kinase: INV104_01690, udk.
  CMP <=> Cytidine. GTP + Cytidine <=> GDP + CMP (R00517, EC 2.7.1.48). Catalysed by uridine kinase: INV104_01690, udk.
  CMP <=> Cytidine. dATP + Cytidine <=> dADP + CMP (R01548). Catalysed by uridine kinase: INV104_01690, udk.
  CMP <=> Cytidine. dGTP + Cytidine <=> dGDP + CMP (R02091). Catalysed by uridine kinase: INV104_01690, udk.
  CMP <=> Cytidine. dCTP + Cytidine <=> dCDP + CMP (R02371). Catalysed by uridine kinase: INV104_01690, udk.
  CMP <=> Cytidine. dUTP + Cytidine <=> dUDP + CMP (R02372). Catalysed by uridine kinase: INV104_01690, udk.
  CDP <=> CMP. ATP + CMP <=> ADP + CDP (R00512, EC 2.7.4.25). Catalysed by CMP/dCMP kinase: cmk (INV104_13700).
  dUDP <=> dUMP. ATP + dUMP <=> ADP + dUDP (R02098, EC 2.7.4.9). Catalysed by dTMP kinase: tmk.
  dUMP <=> dCMP. dCMP + H2O <=> dUMP + Ammonia (R01663, EC 3.5.4.12). Catalysed by dCMP deaminase: INV104_06170.
  dUTP <=> UTP. UTP + Formate <=> dUTP + CO2 + H2O (R11635, EC 1.1.98.6). Catalysed by ribonucleoside-triphosphate reductase (formate): nrdD.
  CTP <=> dCTP. CTP + Formate <=> dCTP + CO2 + H2O (R11636, EC 1.1.98.6). Catalysed by ribonucleoside-triphosphate reductase (formate): nrdD.
  L-Serine <=> Dehydroalanine. L-Serine <=> Dehydroalanine + H2O (R00590, EC 4.3.1.17). Catalysed by L-serine dehydratase: sdhA, sdhB.
  L-Serine <=> 5,10-Methylenetetrahydromethanopterin. L-Serine + 5,6,7,8-Tetrahydromethanopterin <=> 5,10-Methylenetetrahydromethanopterin + Glycine + H2O (R09099, EC 2.1.2.1). Catalysed by glycine hydroxymethyltransferase: glyA.
  Chitobiose <=> N-Acetyl-D-glucosamine. Chitobiose + H2O <=> 2 N-Acetyl-D-glucosamine (R00022, EC 3.2.1.52). Catalysed by hexosaminidase: strH, gcnA.
  Hydroxyproline <=> L-1-Pyrroline-3-hydroxy-5-carboxylate. Hydroxyproline + NAD+ <=> L-1-Pyrroline-3-hydroxy-5-carboxylate + NADH + H+ (R03291, EC 1.5.1.2). Catalysed by pyrroline-5-carboxylate reductase: proC.
  Hydroxyproline <=> L-1-Pyrroline-3-hydroxy-5-carboxylate. Hydroxyproline + NADP+ <=> L-1-Pyrroline-3-hydroxy-5-carboxylate + NADPH + H+ (R03293, EC 1.5.1.2). Catalysed by pyrroline-5-carboxylate reductase: proC.
  alpha-D-Ribose 1-phosphate <=> D-Ribose 5-phosphate (R01057, EC 5.4.2.2, 5.4.2.7). Catalysed by phosphoglucomutase: pgmA; phosphopentomutase: deoB (INV104_06870).
  UMP <=> Uridine. UMP + H2O <=> Uridine + Orthophosphate (R00963, EC 3.1.3.-). Catalysed by pyrimidine 5'-nucleotidase: INV104_10110.
  UMP <=> Uracil. UMP + Diphosphate <=> Uracil + 5-Phospho-alpha-D-ribose 1-diphosphate (R00966, EC 2.4.2.9). Catalysed by uracil phosphoribosyltransferase: upp (INV104_06180); pyrimidine operon attenuation protein / uracil phosphoribosyltransferase: pyrR (INV104_11000).
  UMP <=> Uridine. UTP + Uridine <=> UDP + UMP (R00967). Catalysed by uridine kinase: INV104_01690, udk.
  UMP <=> Uridine. GTP + Uridine <=> GDP + UMP (R00968, EC 2.7.1.48). Catalysed by uridine kinase: INV104_01690, udk.
  UMP <=> Uridine. ITP + Uridine <=> IDP + UMP (R00970). Catalysed by uridine kinase: INV104_01690, udk.
  UMP <=> Uridine. dGTP + Uridine <=> dGDP + UMP (R01880). Catalysed by uridine kinase: INV104_01690, udk.
  UMP <=> Uridine. dTTP + Uridine <=> dTDP + UMP (R02097). Catalysed by uridine kinase: INV104_01690, udk.
  UMP <=> Uridine. dCTP + Uridine <=> dCDP + UMP (R02327). Catalysed by uridine kinase: INV104_01690, udk.
  UMP <=> Uridine. dUTP + Uridine <=> dUDP + UMP (R02332). Catalysed by uridine kinase: INV104_01690, udk.
  Thiamin diphosphate <=> Thiamin triphosphate. Thiamin diphosphate + ADP <=> Thiamin triphosphate + AMP (R11319, EC 2.7.4.3). Catalysed by adenylate kinase: adk.
  Inositol 1-phosphate <=> myo-Inositol. Inositol 1-phosphate + H2O <=> myo-Inositol + Orthophosphate (R01185, EC 3.1.3.25). Catalysed by myo-inositol-1(or 4)-monophosphatase: INV104_11960.
  Carboxynorspermidine <=> Norspermidine. Carboxynorspermidine <=> Norspermidine + CO2 (R09082, EC 4.1.1.96). Catalysed by carboxynorspermidine decarboxylase: INV104_07860.
  UDP-N-acetylmuramoyl-L-alanyl-gamma-D-glutamyl-meso-2,6-diaminopimelate <=> UDP-N-acetylmuramoyl-L-alanyl-D-glutamyl-6-carboxy-L-lysyl-D-alanyl-D-alanine. ATP + UDP-N-acetylmuramoyl-L-alanyl-gamma-D-glutamyl-meso-2,6-diaminopimelate + D-Alanyl-D-alanine <=> ADP + Orthophosphate + UDP-N-acetylmuramoyl-L-alanyl-D-glutamyl-6-carboxy-L-lysyl-D-alanyl-D-alanine (R04617, EC 6.3.2.10). Catalysed by UDP-N-acetylmuramoyl-tripeptide--D-alanyl-D-alanine ligase: murF (INV104_14210).
  UDP-N-acetylmuramoyl-L-alanyl-D-glutamyl-6-carboxy-L-lysyl-D-alanyl-D-alanine <=> Undecaprenyl-diphospho-N-acetylmuramoyl-L-alanyl-D-glutamyl-meso-2,6-diaminopimeloyl-D-alanyl-D-alanine. UDP-N-acetylmuramoyl-L-alanyl-D-glutamyl-6-carboxy-L-lysyl-D-alanyl-D-alanine + di-trans,poly-cis-Undecaprenyl phosphate <=> UMP + Undecaprenyl-diphospho-N-acetylmuramoyl-L-alanyl-D-glutamyl-meso-2,6-diaminopimeloyl-D-alanyl-D-alanine (R05630, EC 2.7.8.13). Catalysed by phospho-N-acetylmuramoyl-pentapeptide-transferase: mraY (INV104_02820).
  Undecaprenyl-diphospho-N-acetylmuramoyl-L-alanyl-D-glutamyl-meso-2,6-diaminopimeloyl-D-alanyl-D-alanine <=> Undecaprenyl-diphospho-N-acetylmuramoyl-(N-acetylglucosamine)-L-alanyl-D-glutamyl-meso-2,6-diaminopimeloyl-D-alanyl-D-alanine. Undecaprenyl-diphospho-N-acetylmuramoyl-L-alanyl-D-glutamyl-meso-2,6-diaminopimeloyl-D-alanyl-D-alanine + UDP-N-acetyl-alpha-D-glucosamine <=> Undecaprenyl-diphospho-N-acetylmuramoyl-(N-acetylglucosamine)-L-alanyl-D-glutamyl-meso-2,6-diaminopimeloyl-D-alanyl-D-alanine + UDP (R05032, EC 2.4.1.227). Catalysed by UDP-N-acetylglucosamine--N-acetylmuramyl-(pentapeptide) pyrophosphoryl-undecaprenol N-acetylglucosamine transferase: murG (INV104_05770).
  Sucrose <=> D-Glucose + D-Fructose. Sucrose + H2O <=> D-Fructose + D-Glucose (R00801, EC 3.2.1.26). Catalysed by beta-fructofuranosidase: scrB (INV104_14690), INV104_15330.
  Sucrose <=> D-Glucose 1-phosphate. Sucrose + Orthophosphate <=> D-Fructose + D-Glucose 1-phosphate (R00803, EC 2.4.1.7). Catalysed by sucrose phosphorylase: INV104_16330.
  alpha,alpha'-Trehalose 6-phosphate <=> D-Glucose. H2O + alpha,alpha'-Trehalose 6-phosphate <=> D-Glucose + D-Glucose 6-phosphate (R00837, EC 3.2.1.93). Catalysed by trehalose-6-phosphate hydrolase: treA (INV104_16200).
  L-Xylulose <=> L-Xylulose 1-phosphate. ATP + L-Xylulose <=> ADP + L-Xylulose 1-phosphate (R01902, EC 2.7.1.5). Catalysed by rhamnulokinase: fucK (INV104_18710).
  O-Succinyl-L-homoserine <=> 2-Oxobutanoate. O-Succinyl-L-homoserine + H2O <=> 2-Oxobutanoate + Succinate + Ammonia (R00999, EC 2.5.1.48). Catalysed by cystathionine gamma-synthase: INV104_12980.
  O-Succinyl-L-homoserine <=> L-Homocysteine. O-Succinyl-L-homoserine + Hydrogen sulfide <=> L-Homocysteine + Succinate (R01288, EC 2.5.1.48). Catalysed by cystathionine gamma-synthase: INV104_12980.
  Nicotinate D-ribonucleotide <=> Nicotinate. Nicotinate D-ribonucleotide + Diphosphate + ADP + Orthophosphate <=> Nicotinate + 5-Phospho-alpha-D-ribose 1-diphosphate + ATP + H2O + H+ (R01724, EC 6.3.4.21). Catalysed by nicotinate phosphoribosyltransferase: INV104_12130.
  Nicotinate D-ribonucleoside <=> Nicotinate. Nicotinate D-ribonucleoside + Orthophosphate <=> Nicotinate + alpha-D-Ribose 1-phosphate + H+ (R02295, EC 2.4.2.1). Catalysed by purine-nucleoside phosphorylase: punA; purine-nucleoside phosphorylase: deoD.
  NAD+ <=> NADP+. ATP + NAD+ <=> ADP + NADP+ (R00104, EC 2.7.1.23). Catalysed by NAD+ kinase: ppnK (INV104_09500).
  dGDP <=> dGTP. dGTP + Pyruvate <=> dGDP + Phosphoenolpyruvate (R01858, EC 2.7.1.40). Catalysed by pyruvate kinase: pyk.
  dGDP <=> dGMP. ATP + dGMP <=> ADP + dGDP (R02090, EC 2.7.4.8). Catalysed by guanylate kinase: gmk.
  dCDP <=> dCMP. ATP + dCMP <=> ADP + dCDP (R01665, EC 2.7.4.25). Catalysed by CMP/dCMP kinase: cmk.
  L-Alanine <=> Pyruvate. L-Alanine + NAD+ + H2O <=> Pyruvate + Ammonia + NADH + H+ (R00396, EC 1.4.1.1). Catalysed by alanine dehydrogenase: INV104_08140.
  L-Alanine <=> D-Alanine (R00401, EC 5.1.1.1). Catalysed by alanine racemase: alr (INV104_14460).
  2,3-Dihydroxytoluene <=> 2-Hydroxy-6-keto-2,4-heptadienoate. 2,3-Dihydroxytoluene + Oxygen <=> 2-Hydroxy-6-keto-2,4-heptadienoate (R04089, EC 1.13.11.2). Catalysed by catechol 2,3-dioxygenase: INV104_00570.
  L-Citrulline <=> L-Arginine. L-Arginine + H2O <=> L-Citrulline + Ammonia (R00552, EC 3.5.3.6). Catalysed by arginine deiminase: arcA (INV104_18540).
  Indole <=> L-Tryptophan. L-Serine + Indole <=> L-Tryptophan + H2O (R00674, EC 4.2.1.20). Catalysed by tryptophan synthase alpha chain: trpA; tryptophan synthase beta chain: trpB.
  Pyridoxamine phosphate <=> Pyridoxamine. ATP + Pyridoxamine <=> ADP + Pyridoxamine phosphate (R02493, EC 2.7.1.35). Catalysed by pyridoxine kinase: thiD.
  O-Phospho-L-serine <=> L-Cysteine. O-Phospho-L-serine + Hydrogen sulfide <=> L-Cysteine + Orthophosphate (R07274, EC 2.5.1.47). Catalysed by cysteine synthase: cysM.
  Thiamine <=> 5-(2-Hydroxyethyl)-4-methylthiazole + 4-Amino-5-hydroxymethyl-2-methylpyrimidine. Thiamine + H2O <=> 4-Amino-5-hydroxymethyl-2-methylpyrimidine + 5-(2-Hydroxyethyl)-4-methylthiazole + H+ (R02133, EC 3.5.99.2). Catalysed by thiaminase (transcriptional activator TenA): INV104_05950, INV104_06010.
  4-Amino-5-aminomethyl-2-methylpyrimidine <=> 4-Amino-5-hydroxymethyl-2-methylpyrimidine. 4-Amino-5-aminomethyl-2-methylpyrimidine + H2O <=> 4-Amino-5-hydroxymethyl-2-methylpyrimidine + Ammonia (R09993, EC 3.5.99.2). Catalysed by thiaminase (transcriptional activator TenA): INV104_05950, INV104_06010.
  Thymine <=> Thymidine. Thymidine + Orthophosphate <=> Thymine + 2-Deoxy-D-ribose 1-phosphate (R01570, EC 2.4.2.2). Catalysed by pyrimidine-nucleoside phosphorylase: deoA.
  Thymidine <=> dTMP. ATP + Thymidine <=> ADP + dTMP (R01567, EC 2.7.1.21). Catalysed by thymidine kinase: tdk (INV104_08820).
  Thymidine <=> dTMP. dTMP + H2O <=> Thymidine + Orthophosphate (R01569, EC 3.1.3.-). Catalysed by pyrimidine 5'-nucleotidase: INV104_10110.
  Biotin <=> Biotinyl-5'-AMP. ATP + Biotin <=> Diphosphate + Biotinyl-5'-AMP (R01074, EC 6.3.4.15). Catalysed by BirA family transcriptional regulator, biotin operon repressor / biotin---[acetyl-CoA-carboxylase] ligase: birA (INV104_16390).
  Biotinyl-5'-AMP <=> Holo-[carboxylase]. Biotinyl-5'-AMP + Apo-[carboxylase] <=> AMP + Holo-[carboxylase] (R05145, EC 6.3.4.15). Catalysed by BirA family transcriptional regulator, biotin operon repressor / biotin---[acetyl-CoA-carboxylase] ligase: birA.
  HCO3- <=> CO2. HCO3- + H+ <=> CO2 + H2O (R10092, EC 4.2.1.1). Catalysed by carbonic anhydrase: INV104_00220.
  Starch <=> Dextrin. Starch <=> Dextrin + Maltose (R02112, EC 3.2.1.1). Catalysed by alpha-amylase: INV104_11770.
  Maltodextrin <=> Maltose. Maltodextrin + H2O <=> Maltose (R11262, EC 3.2.1.1). Catalysed by alpha-amylase: INV104_11770.
  Maltose <=> D-Glucose. Amylose + n D-Glucose <=> n Maltose (R05196, EC 2.4.1.25). Catalysed by 4-alpha-glucanotransferase: malQ.
